A KEGG organism pathway
Organism: Sulfitobacter sp. D7 (Prokaryotes > Bacteria > Alphaproteobacteria > Sulfitobacter)
Genes are placed on KEGG's reference pathway by orthology. The organism may not use every step.

Genes:
B5M07_11690: single-stranded-DNA-specific exonuclease RecJ [K07462; EC 3.1.-.-]
B5M07_10205: single-stranded DNA-binding protein [K03111]
B5M07_00015: DNA replication/repair protein RecF [K03629]
B5M07_15640: DNA repair protein RecO [K03584]
B5M07_15400: recombination protein RecR [K06187]
B5M07_09655: recombinase RecA [K03553]
B5M07_16000: DNA polymerase I [K02335; EC 2.7.7.7]
B5M07_13225: Holliday junction branch migration protein RuvA [K03550]
B5M07_13220: Holliday junction branch migration DNA helicase RuvB [K03551; EC 5.6.2.4]
B5M07_13230: crossover junction endodeoxyribonuclease RuvC [K01159; EC 3.1.21.10]
B5M07_10085: ATP-dependent DNA helicase RecG [K03655; EC 5.6.2.4]
B5M07_14665: hypothetical protein [K03581; EC 3.1.11.5]
B5M07_03820: DNA polymerase III subunit alpha [K02337; EC 2.7.7.7]
B5M07_00010: DNA polymerase III subunit beta [K02338; EC 2.7.7.7]
B5M07_15390: DNA polymerase III subunit gamma/tau [K02343; EC 2.7.7.7]
B5M07_01970: DNA polymerase III subunit delta [K02340; EC 2.7.7.7]
B5M07_07145: DNA polymerase III subunit delta' [K02341; EC 2.7.7.7]
B5M07_03635: hypothetical protein [K02342; EC 2.7.7.7]
B5M07_08810: DNA polymerase III subunit chi [K02339; EC 2.7.7.7]
B5M07_13255: primosomal protein N' [K04066; EC 5.6.2.4]

This pathway is Homologous recombination - Sulfitobacter sp. D7.
KEGG pathway suld03440
Class: Genetic Information Processing > Replication and repair
